A KEGG organism pathway
Organism: Magnetospirillum sp. ME-1 (Prokaryotes > Bacteria > Alphaproteobacteria > Magnetospirillum)
The steps and any description are KEGG's general ones. This genome's genes are matched to them by orthology.

[Reaction sequence 1]
Step 1: Pyruvate + Thiamin diphosphate => 2-(alpha-Hydroxyethyl)thiamine diphosphate. Pyruvate + Thiamin diphosphate <=> 2-(alpha-Hydroxyethyl)thiamine diphosphate + CO2 (R00014, EC 1.2.4.1). Catalysed by pyruvate dehydrogenase E1 component subunit alpha: WV31_06600; pyruvate dehydrogenase E1 component subunit beta: WV31_06605.
Step 2: 2-(alpha-Hydroxyethyl)thiamine diphosphate + Enzyme N6-(lipoyl)lysine <=> [Dihydrolipoyllysine-residue acetyltransferase] S-acetyldihydrolipoyllysine + Thiamin diphosphate (R03270, EC 1.2.4.1). Catalysed by pyruvate dehydrogenase E1 component subunit alpha: WV31_06600; pyruvate dehydrogenase E1 component subunit beta: WV31_06605.
Step 3: [Dihydrolipoyllysine-residue acetyltransferase] S-acetyldihydrolipoyllysine => Acetyl-CoA + Enzyme N6-(dihydrolipoyl)lysine. Acetyl-CoA + Enzyme N6-(dihydrolipoyl)lysine <=> CoA + [Dihydrolipoyllysine-residue acetyltransferase] S-acetyldihydrolipoyllysine (R02569, EC 2.3.1.12). Catalysed by pyruvate dehydrogenase E2 component (dihydrolipoyllysine-residue acetyltransferase): WV31_06610.
  Alternative to steps 1-3: Pyruvate => Acetyl-CoA. Pyruvate + CoA + NAD+ <=> Acetyl-CoA + CO2 + NADH + H+ (R00209, EC 1.2.1.104). Catalysed by pyruvate dehydrogenase E1 component subunit alpha: WV31_06600; pyruvate dehydrogenase E1 component subunit beta: WV31_06605; dihydrolipoyl dehydrogenase: WV31_06625, WV31_15045; pyruvate dehydrogenase E2 component (dihydrolipoyllysine-residue acetyltransferase): WV31_06610. Alternatively: 2 Reduced ferredoxin + Acetyl-CoA + CO2 + 2 H+ <=> 2 Oxidized ferredoxin + Pyruvate + CoA (R01196, EC 1.2.7.1). Catalysed by pyruvate-ferredoxin/flavodoxin oxidoreductase: WV31_20030. Alternatively: Pyruvate + CoA + Oxidized flavodoxin <=> Acetyl-CoA + CO2 + Reduced flavodoxin (R10866, EC 1.2.8.1). Catalysed by pyruvate-ferredoxin/flavodoxin oxidoreductase: WV31_20030.
Step 4: Enzyme N6-(dihydrolipoyl)lysine <=> Enzyme N6-(lipoyl)lysine. Enzyme N6-(dihydrolipoyl)lysine + NAD+ <=> Enzyme N6-(lipoyl)lysine + NADH + H+ (R07618, EC 1.8.1.4). Catalysed by dihydrolipoyl dehydrogenase: WV31_06625, WV31_15045.

[Reaction sequence 2]
Step 1: Octanoyl-[acp] => [Lipoyl-carrier protein E2]-N6-octanoyl-L-lysine. Octanoyl-[acp] + Lipoyl-carrier protein E2 <=> [Lipoyl-carrier protein E2]-N6-octanoyl-L-lysine + Acyl-carrier protein (R12427, EC 2.3.1.181). Catalysed by lipoyl(octanoyl) transferase: WV31_02380.
Step 2: [Lipoyl-carrier protein E2]-N6-octanoyl-L-lysine => Enzyme N6-(dihydrolipoyl)lysine. [Lipoyl-carrier protein E2]-N6-octanoyl-L-lysine + [Fe-S] cluster scaffold protein carrying a [4Fe-4S]2+ cluster + 2 S-Adenosyl-L-methionine + 2 Reduced [2Fe-2S] ferredoxin + 8 H+ <=> Enzyme N6-(dihydrolipoyl)lysine + [Fe-S] cluster scaffold protein + 2 Hydrogen sulfide + 4 Fe2+ + 2 L-Methionine + 2 5'-Deoxyadenosine + 2 Oxidized [2Fe-2S] ferredoxin (R12423, EC 2.8.1.8). Catalysed by lipoyl synthase: WV31_06630.
Step 3: From the substrate of step 1: Octanoyl-[acp] => [Glycine cleavage system H]-N6-octanoyl-L-lysine. Octanoyl-[acp] + Glycine cleavage system H <=> [Glycine cleavage system H]-N6-octanoyl-L-lysine + Acyl-carrier protein (R12428, EC 2.3.1.181). Catalysed by lipoyl(octanoyl) transferase: WV31_02380.
Step 4: [Glycine cleavage system H]-N6-octanoyl-L-lysine => Dihydrolipoylprotein. [Glycine cleavage system H]-N6-octanoyl-L-lysine + [Fe-S] cluster scaffold protein carrying a [4Fe-4S]2+ cluster + 2 S-Adenosyl-L-methionine + 2 Reduced [2Fe-2S] ferredoxin + 8 H+ <=> Dihydrolipoylprotein + [Fe-S] cluster scaffold protein + 2 Hydrogen sulfide + 4 Fe2+ + 2 L-Methionine + 2 5'-Deoxyadenosine + 2 Oxidized [2Fe-2S] ferredoxin (R12424, EC 2.8.1.8). Catalysed by lipoyl synthase: WV31_06630.

[Reaction sequence 3]
Step 1: Glycine + Lipoylprotein <=> [Protein]-S8-aminomethyldihydrolipoyllysine + CO2 (R03425, EC 1.4.4.2). Catalysed by glycine cleavage system P protein (glycine dehydrogenase) subunit 1: WV31_01420; glycine cleavage system P protein (glycine dehydrogenase) subunit 2: WV31_01415.
Step 2: [Protein]-S8-aminomethyldihydrolipoyllysine + Tetrahydrofolate <=> Dihydrolipoylprotein + 5,10-Methylenetetrahydrofolate + Ammonia (R04125, EC 2.1.2.10). Catalysed by glycine cleavage system T protein (aminomethyltransferase): gcvT (WV31_01430).
Step 3: Dihydrolipoylprotein <=> Lipoylprotein. Dihydrolipoylprotein + NAD+ <=> Lipoylprotein + NADH + H+ (R03815, EC 1.8.1.4). Catalysed by dihydrolipoyl dehydrogenase: WV31_06625, WV31_15045.
Step 4: From the substrate of step 2: Glycine + Tetrahydrofolate => Ammonia + 5,10-Methylenetetrahydrofolate. Glycine + Tetrahydrofolate + NAD+ <=> 5,10-Methylenetetrahydrofolate + Ammonia + CO2 + NADH + H+ (R01221, EC 1.4.1.27). Catalysed by glycine cleavage system P protein (glycine dehydrogenase) subunit 1: WV31_01420; glycine cleavage system P protein (glycine dehydrogenase) subunit 2: WV31_01415; dihydrolipoyl dehydrogenase: WV31_06625, WV31_15045; glycine cleavage system T protein (aminomethyltransferase): gcvT; glycine cleavage system H protein: WV31_01425.

[Further reactions]
  2-Oxoglutarate + Thiamin diphosphate => 3-Carboxy-1-hydroxypropyl-ThPP. 2-Oxoglutarate + Thiamin diphosphate <=> 3-Carboxy-1-hydroxypropyl-ThPP + CO2 (R00621, EC 1.2.4.2). Catalysed by 2-oxoglutarate dehydrogenase E1 component: WV31_15055.
  3-Carboxy-1-hydroxypropyl-ThPP + Enzyme N6-(lipoyl)lysine <=> [Dihydrolipoyllysine-residue succinyltransferase] S-succinyldihydrolipoyllysine + Thiamin diphosphate (R03316, EC 1.2.4.2). Catalysed by 2-oxoglutarate dehydrogenase E1 component: WV31_15055.
  Links Thiamin diphosphate + 3-Methyl-2-oxobutanoic acid and 2-Methyl-1-hydroxypropyl-ThPP. 3-Methyl-2-oxobutanoic acid + Thiamin diphosphate <=> 2-Methyl-1-hydroxypropyl-ThPP + CO2 (R07599, EC 1.2.4.4). Catalysed by 2-oxoisovalerate dehydrogenase E1 component: WV31_20215.
  Links 2-Methyl-1-hydroxypropyl-ThPP + Enzyme N6-(lipoyl)lysine and Thiamin diphosphate + [Dihydrolipoyllysine-residue (2-methylpropanoyl)transferase] S-(2-methylpropanoyl)dihydrolipoyllysine. 2-Methyl-1-hydroxypropyl-ThPP + Enzyme N6-(lipoyl)lysine <=> [Dihydrolipoyllysine-residue (2-methylpropanoyl)transferase] S-(2-methylpropanoyl)dihydrolipoyllysine + Thiamin diphosphate (R07600, EC 1.2.4.4). Catalysed by 2-oxoisovalerate dehydrogenase E1 component: WV31_20215.
  Links Thiamin diphosphate + 4-Methyl-2-oxopentanoate and 3-Methyl-1-hydroxybutyl-ThPP. 4-Methyl-2-oxopentanoate + Thiamin diphosphate <=> 3-Methyl-1-hydroxybutyl-ThPP + CO2 (R07601, EC 1.2.4.4). Catalysed by 2-oxoisovalerate dehydrogenase E1 component: WV31_20215.
  Links 3-Methyl-1-hydroxybutyl-ThPP + Enzyme N6-(lipoyl)lysine and Thiamin diphosphate + [Dihydrolipoyllysine-residue (2-methylpropanoyl)transferase] S-(3-methylbutanoyl)dihydrolipoyllysine. 3-Methyl-1-hydroxybutyl-ThPP + Enzyme N6-(lipoyl)lysine <=> [Dihydrolipoyllysine-residue (2-methylpropanoyl)transferase] S-(3-methylbutanoyl)dihydrolipoyllysine + Thiamin diphosphate (R07602, EC 1.2.4.4). Catalysed by 2-oxoisovalerate dehydrogenase E1 component: WV31_20215.
  Links Thiamin diphosphate + (S)-3-Methyl-2-oxopentanoic acid and 2-Methyl-1-hydroxybutyl-ThPP. (S)-3-Methyl-2-oxopentanoic acid + Thiamin diphosphate <=> 2-Methyl-1-hydroxybutyl-ThPP + CO2 (R07603, EC 1.2.4.4). Catalysed by 2-oxoisovalerate dehydrogenase E1 component: WV31_20215.
  Links 2-Methyl-1-hydroxybutyl-ThPP + Enzyme N6-(lipoyl)lysine and Thiamin diphosphate + [Dihydrolipoyllysine-residue (2-methylpropanoyl)transferase] S-(2-methylbutanoyl)dihydrolipoyllysine. 2-Methyl-1-hydroxybutyl-ThPP + Enzyme N6-(lipoyl)lysine <=> [Dihydrolipoyllysine-residue (2-methylpropanoyl)transferase] S-(2-methylbutanoyl)dihydrolipoyllysine + Thiamin diphosphate (R07604, EC 1.2.4.4). Catalysed by 2-oxoisovalerate dehydrogenase E1 component: WV31_20215.
  [Dihydrolipoyllysine-residue succinyltransferase] S-glutaryldihydrolipoyllysine => Enzyme N6-(dihydrolipoyl)lysine + Glutaryl-CoA. Glutaryl-CoA + Enzyme N6-(dihydrolipoyl)lysine <=> CoA + [Dihydrolipoyllysine-residue succinyltransferase] S-glutaryldihydrolipoyllysine (R02571, EC 2.3.1.61). Catalysed by 2-oxoglutarate dehydrogenase E2 component (dihydrolipoamide succinyltransferase): WV31_15050.
  [Dihydrolipoyllysine-residue succinyltransferase] S-succinyldihydrolipoyllysine => Succinyl-CoA + Enzyme N6-(dihydrolipoyl)lysine. Succinyl-CoA + Enzyme N6-(dihydrolipoyl)lysine <=> CoA + [Dihydrolipoyllysine-residue succinyltransferase] S-succinyldihydrolipoyllysine (R02570, EC 2.3.1.61). Catalysed by 2-oxoglutarate dehydrogenase E2 component (dihydrolipoamide succinyltransferase): WV31_15050.

Name of this pathway: Lipoic acid metabolism - Magnetospirillum sp. ME-1
KEGG pathway magn00785
Class: Metabolism > Metabolism of cofactors and vitamins

[Modules complete in this genome]
  Glycine cleavage system (M00621)
  Pyruvate oxidation, pyruvate => acetyl-CoA (M00307)
  Lipoic acid biosynthesis, plants and bacteria, octanoyl-ACP => dihydrolipoyl-E2/H (M00881)
